iRH830_famine.smbl (St659/SodalisFBAEvolution): Membrane Lipid Metabolism
Organism: an organism or community that the file does not name
21 reactions.
The model file names no subsystems; reactions are grouped by the subsystem or pathway that their identifiers have in BiGG, VMH, KEGG or MetaCyc, so a group may be only a fragment of its pathway.

1. Acetyl-CoA carboxylase (ACCOAC), EC 6.4.1.2
   Acetyl-CoA + ATP C10H12N5O13P3 + Bicarbonate <=> ADP C10H12N5O10P2 + H+ + Malonyl CoA C24H33N7O19P3S + Phosphate  (cytosol)

2. Malonyl-CoA-ACP transacylase (MCOATA), EC 2.3.1.-, 2.3.1.0, 2.3.1.39
   Acyl carrier protein + Malonyl CoA C24H33N7O19P3S <=> CoA + Malonyl-[acyl-carrier protein]  (cytosol)

3. Fatty acid biosynthesis (n-C12:0) (C120SN)
   Acetoacetyl-ACP + 14 H+ + 4 Malonyl-[acyl-carrier protein] + 10 NADPH => 4 Acyl carrier protein + 4 CO2 + Dodecanoyl-ACP (n-C12:0ACP) + 5 H2O + 10 NADP+  (cytosol)

4. Acetyl-CoA ACP transacylase (ACOATA), EC 2.3.1.-, 2.3.1.179, 2.3.1.180
   Acyl carrier protein + Acetyl-CoA <=> Acetyl-ACP + CoA  (cytosol)

5. Beta-ketoacyl-ACP synthase (KAS14), EC 2.3.1.-, 2.3.1.179, 2.3.1.180
   Acetyl-ACP + H+ + Malonyl-[acyl-carrier protein] => Acyl carrier protein + Acetoacetyl-ACP + CO2  (cytosol)

6. Fatty acid biosynthesis (n-C14:0) (C140SN)
   Acetoacetyl-ACP + 17 H+ + 5 Malonyl-[acyl-carrier protein] + 12 NADPH => 5 Acyl carrier protein + 5 CO2 + 6 H2O + Myristoyl-ACP (n-C14:0ACP) + 12 NADP+  (cytosol)

7. Phosphatidic acid synthase (Ecoli) (PASYN_EC)
   Glycerol 3-phosphate + 0.14 Cis-hexadec-9-enoyl-[acyl-carrier protein] (n-C16:1) + 0.04 Myristoyl-ACP (n-C14:0ACP) + Cis-octadec-11-enoyl-[acyl-carrier protein] (n-C18:1) + 0.72 Palmitoyl-ACP (n-C16:0ACP) + 0.1 Cis-tetradec-7-enoyl-[acyl-carrier protein] (n-C14:1) => 2 Acyl carrier protein + 0.02 Phosphatidate (E.coli)  (cytosol)

8. CDP-Diacylglycerol synthetase (Ecoli) (DASYN_EC)
   CTP C9H12N3O14P3 + H+ + 0.02 Phosphatidate (E.coli) <=> 0.02 CDPdiacylglycerol (E coli) + Diphosphate  (cytosol)

9. Phosphatidylglycerol synthase (Ecoli) (PGSA_EC)
   0.02 CDPdiacylglycerol (E coli) + Glycerol 3-phosphate <=> CMP C9H12N3O8P + H+ + 0.02 Phosphatidylglycerophosphate (Ecoli)  (cytosol)

10. Phosphatidylserine syntase (Ecoli) (PSSA_EC)
   0.02 CDPdiacylglycerol (E coli) + L-Serine <=> CMP C9H12N3O8P + H+ + 0.02 Phosphatidylserine (Ecoli)  (cytosol)

11. Phosphatidylserine decarboxylase (Ecoli) (PSD_EC), EC 4.1.1.65
   H+ + 0.02 Phosphatidylserine (Ecoli) => CO2 + 0.02 Phosphatidylethanolamine (ecoli)  (cytosol)

12. Phosphatidylglycerol phosphate phosphatase (Ecoli) (PGPP_EC), EC 3.1.3.27
   H2O + 0.02 Phosphatidylglycerophosphate (Ecoli) <=> 0.02 Phosphatidylglycerol (Ecoli) + Phosphate  (cytosol)

13. Cardiolipin Synthase (E.coli) (CLPNS_EC)
   0.04 Phosphatidylglycerol (Ecoli) <=> 0.02 Cardiolipin (Ecoli) + Glycerol  (cytosol)

14. Fatty acid biosynthesis (n-C14:1) (C141SN)
   Acetoacetyl-ACP + 16 H+ + 5 Malonyl-[acyl-carrier protein] + 11 NADPH => 5 Acyl carrier protein + 5 CO2 + 6 H2O + 11 NADP+ + Cis-tetradec-7-enoyl-[acyl-carrier protein] (n-C14:1)  (cytosol)

15. Fatty acid biosynthesis (n-C16:0) (C160SN)
   Acetoacetyl-ACP + 20 H+ + 6 Malonyl-[acyl-carrier protein] + 14 NADPH => 6 Acyl carrier protein + 6 CO2 + 7 H2O + 14 NADP+ + Palmitoyl-ACP (n-C16:0ACP)  (cytosol)

16. Fatty acid biosynthesis (n-C16:1) (C161SN)
   Acetoacetyl-ACP + 19 H+ + 6 Malonyl-[acyl-carrier protein] + 13 NADPH => 6 Acyl carrier protein + 6 CO2 + 7 H2O + Cis-hexadec-9-enoyl-[acyl-carrier protein] (n-C16:1) + 13 NADP+  (cytosol)

17. Fatty acid biosynthesis (n-C18:1) (C181SN)
   Acetoacetyl-ACP + 22 H+ + 7 Malonyl-[acyl-carrier protein] + 15 NADPH => 7 Acyl carrier protein + 7 CO2 + 8 H2O + 15 NADP+ + Cis-octadec-11-enoyl-[acyl-carrier protein] (n-C18:1)  (cytosol)

18. 3-hydroxy-myristoyl-ACP synthesis (KAS16)
   Dodecanoyl-ACP (n-C12:0ACP) + 2 H+ + Malonyl-[acyl-carrier protein] + NADPH => (R)-3-Hydroxytetradecanoyl-[acyl-carrier protein] + Acyl carrier protein + CO2 + NADP+  (cytosol)

19. Beta-ketoacyl-ACP synthase (2) (KAS15), EC 2.3.1.180
   Acetyl-CoA + H+ + Malonyl-[acyl-carrier protein] => Acetoacetyl-ACP + CO2 + CoA  (cytosol)

20. Malonyl-ACP decarboxylase (MACPD), EC 2.3.1, 4.1.1.87
   H+ + Malonyl-[acyl-carrier protein] => Acetyl-ACP + CO2  (cytosol)

21. CDP-Diacylglycerol pyrophostatase (Ecoli) (CDAPPA_EC)
   0.02 cdpdag1 + H2O => CMP C9H12N3O8P + 2 H+ + 0.02 Phosphatidate (E.coli)  (cytosol)